Lipopolysaccharide Biosynthesis / Recycling in Desulfohalobium retbaense DSM 5692
Subsystem of KBase model GCF_000024325.1, a genome-scale metabolic model of Desulfohalobium retbaense DSM 5692. It holds 10 reactions and 1 gene.
The model file names no subsystems; reactions are grouped by the subsystem or pathway that their identifiers have in BiGG, VMH, KEGG or MetaCyc, so a group may be only a fragment of its pathway.

reaction | equation | compartment | EC | gene rule | PMID
LPS heptose kinase I (LPS core synthesis) | ATP + heptosyl-heptosyl-kdo2-lipidA => ADP + 4 H+ + phospho-heptosyl-heptosyl-kdo2-lipidA | cytosol | - | - | -
heptosyltransferase III (LPS core synthesis) | ADP-L-glycero-D-manno-heptose + phospho-heptosyl-heptosyl-kdo2-lipidA <=> ADP + heptosyl-phospho-heptosyl-heptosyl-kdo2-lipidA | cytosol | - | DRET_RS01405 | -
LPS heptose kinase II (LPS core synthesis) | ATP + heptosyl-phospho-heptosyl-heptosyl-kdo2-lipidA => ADP + H+ + phospho-heptosyl-phospho-heptosyl-heptosyl-kdo2-lipidA | cytosol | - | - | -
3-deoxy-D-manno-octulosonic acid transferase III (LPS core biosynthesis) | CMP-KDO + phospho-heptosyl-phospho-heptosyl-heptosyl-kdo2-lipidA => CMP + H+ + kdo-phospho-heptosyl-phospho-heptosyl-heptosyl-kdo2-lipidA | cytosol | - | - | -
rhamnosyltransferase I (LPS core biosynthesis) | 4 H+ + dTDP-rhamnose + kdo-phospho-heptosyl-phospho-heptosyl-heptosyl-kdo2-lipidA => dTDP + inner core oligosaccharide lipid A | cytosol | - | - | -
glucosyltransferase I (LPS core synthesis) | UDP-glucose + inner core oligosaccharide lipid A => UDP + 4 H+ + glucosyl-inner core oligosaccharide lipid A | cytosol | - | - | -
galactosyltransferase I (LPS core synthesis) | UDP-glucose + glucosyl-inner core oligosaccharide lipid A => UDP + galactosyl-glucosyl-inner core oligosaccharide lipid A | cytosol | - | - | -
glucosyltransferase II (LPS core synthesis) | UDP-glucose + galactosyl-glucosyl-inner core oligosaccharide lipid A => UDP + glucosyl-galactosyl-glucosyl-inner core oligosaccharide lipid A | cytosol | - | - | -
glucosyltransferase III (LPS core synthesis) | UDP-glucose + glucosyl-galactosyl-glucosyl-inner core oligosaccharide lipid A => UDP + glucosyl-glucosyl-galactosyl-glucosyl-inner core oligosaccharide lipid A | cytosol | - | - | -
heptosyltransferase IV (LPS core synthesis) | ADP-L-glycero-D-manno-heptose + glucosyl-glucosyl-galactosyl-glucosyl-inner core oligosaccharide lipid A => ADP + core oligosaccharide lipid A | cytosol | - | - | -